EMBL GEMs Blautia hydrogenotrophica DSM 10507: genome-scale metabolic model of Blautia hydrogenotrophica DSM 10507
Built automatically with CarveMe from the RefSeq genome (Machado et al. 2018, PMID 30192979).

The model has 1271 reactions, 944 metabolites and 721 genes. Metabolites by compartment: cytosol 685, extracellular space 131, periplasm 128.
The model file names no subsystems; reactions are grouped by the subsystem or pathway that their identifiers have in BiGG, VMH, KEGG or MetaCyc, so a group may be only a fragment of its pathway.

Subsystems (reactions, genes):
- Exchange and demand reactions: 133, 0
- Alternate Carbon Metabolism: 101, 102
- Cofactor and Prosthetic Group Biosynthesis: 97, 76
- Cell Envelope Biosynthesis: 97, 31
- Glycerophospholipid metabolism: 91, 9
- Transport, Inner Membrane: 87, 49
- Nucleotide Salvage Pathway: 80, 37
- Transport: 67, 88
- Transport, extracellular: 39, 28
- Transport, Outer Membrane Porin: 34, 0
- Inorganic Ion Transport and Metabolism: 31, 14
- Arginine and proline metabolism: 24, 21
- Tyrosine, Tryptophan, and Phenylalanine Metabolism: 23, 37
- Purine and Pyrimidine Biosynthesis: 22, 22
- Glycolysis / Gluconeogenesis: 19, 39
- Valine, leucine, and isoleucine metabolism: 17, 14
- Methionine Metabolism: 16, 10
- Reactions with no subsystem: 13, 14
- Pentose phosphate pathway: 12, 19
- Cysteine Metabolism: 11, 7
- Threonine and Lysine Metabolism: 11, 14
- Pyruvate metabolism: 10, 15
- Histidine metabolism: 10, 12
- Folate Metabolism: 10, 14
- Amino acids and related molecules: 9, 8
- Glycine and Serine Metabolism: 9, 20
- Carbohydrates and related molecules: 9, 4
- Membrane Lipid Metabolism: 8, 7
- Alanine and Aspartate Metabolism: 8, 14
- Energy Metabolism: 8, 11
- Citric Acid Cycle: 6, 8
- Nitrogen metabolism: 6, 6
- Lysine metabolism: 6, 4
- Vitamins and Cofactor Biosynthesis: 6, 4
- Transport, Outer Membrane: 5, 0
- 4 hydroxyphenylacetate catabolism: 5, 0
- Murein Recycling: 5, 3
- Amino Acid Metabolism: 5, 4
- Glutamate metabolism: 5, 4
- NAD Metabolism: 5, 2
- Butanoate metabolism: 4, 6
- Wood Ljungadhl Pathway: 4, 12
- Central Metabolism: 4, 5
- Anaplerotic Reactions: 4, 4
- Lysine biosynthesis: 3, 2
- Glycerolipid metabolism: 3, 3
- Pyrimidine metabolism: 3, 2
- Fructose and mannose metabolism: 3, 6
- Galactose metabolism: 3, 1
- Glyoxylate and dicarboxylate metabolism: 3, 4
- Methylglyoxal Metabolism: 3, 5
- Glycine, serine, alanine, and threonine metabolism: 3, 4
- Murein Biosynthesis: 3, 3
- Sulfur metabolism: 3, 0
- Nucleotide Metabolism: 2, 3
- Tryptophan metabolism: 2, 6
- Glycine, serine and threonine metabolism: 2, 5
- Alternate Carbon and Nitrogen source, Amines and Polyamines Metabolism: 2, 2
- Aromatic Compound degradation: 2, 0
- Oxidative Phosphorylation: 2, 5
- Other Amino Acid Metabolism: 2, 3
- Folate biosynthesis: 2, 2
- Polyprenyl Metabolism: 2, 1
- Fatty Acid Metabolism: 2, 0
- Nitrite metabolism: 2, 2
- Starch and sucrose metabolism: 2, 3
- Biomass and maintenance functions: 2, 3
- TCA cycle: 2, 3
- Gluconeogenesis: 2, 1
- Respiration: 2, 2
- Nucleotides and nucleic acids: 2, 1
- Riboflavin metabolism: 1, 1
- Alternate Carbon, Butanediol Metabolism: 1, 4
- Pyruvate Met: 1, 1
- Nucleotides: 1, 1
- Thiamine metabolism: 1, 1
- Phenylalanine, tyrosine and tryptophan biosynthesis: 1, 2
- ATP-driven transport: 1, 3
- Fatty acid synthesis: 1, 0
- Other function: 1, 1
- Methane metabolism: 1, 2
- Phosphate and sulfur: 1, 0
- Membrane bioenergetics: 1, 1
- One carbon pool by folate: 1, 1
- Putative Transporters: 1, 0
- Glyoxylate Metabolism: 1, 1
- Calvin cycle/Pentose phosphate pathway: 1, 1
- Photosynthesis: 1, 1
- Nicotinate and nicotinamide metabolism: 1, 1
- Other: 1, 0
- Nitrate Reduction Pathway: 1, 3
- Photorespiration/Glyoxylate Degredation: 1, 1
- Propanoate metabolism: 1, 1
- Starch metabolism: 1, 1
- Vitamin B6 metabolism: 1, 1
- Raffinose Metabolism: 1, 2
- Alternate Carbon source: 1, 2
- Oxidoreduction of electron transfer metabolites: 1, 1
- SUCC transport: 1, 1
- SUC transport: 1, 0
- Lipopolysaccharide biosynthesis: 1, 1
- Aminosugar metabolism: 1, 1

Biomass reaction Biomass reaction: 0.000215957 10-Formyltetrahydrofolate + 0.497466 L-Alanine + 0.000215957 S-Adenosyl-L-methionine + 0.286451 L-Arginine + 0.233442 L-Asparagine + 0.233442 L-Aspartate + 52.4155 ATP + 0.00504062 Calcium + 0.00504062 Chloride + 0.000557809 Coenzyme A + 9.68419e-05 Co2+ + 0.129292 CTP + 0.000686609 Cu2+ + 0.0886878 L-Cysteine + 0.0253397 DATP + 0.0261638 DCTP + 0.0261638 DGTP + 0.0253397 DTTP + 0.000215957 Flavin adenine dinucleotide oxidized + 0.00650293 Fe2+ + 0.00756142 Fe3+ + 0.254849 L-Glutamine + 0.254849 L-Glutamate + 0.59329 Glycine + 0.208303 GTP + 47.0666 H2O + 0.0917461 L-Histidine + 0.281354 L-Isoleucine + 0.189029 Potassium + 0.436303 L-Leucine + 0.332324 L-Lysine + 0.148832 L-Methionine + 0.00840103 Magnesium + 0.000215957 5,10-Methylenetetrahydrofolate + 0.000669178 Mn2+ + 9.68419e-05 Menaquinol 8 + 0.00177318 Nicotinamide adenine dinucleotide + 0.000432883 Nicotinamide adenine dinucleotide phosphate + 0.179414 L-Phenylalanine + 0.214074 L-Proline + 0.000215957 Pyridoxal 5'-phosphate + 0.000215957 Riboflavin + 0.208977 L-Serine + 0.004201 Sulfate + 0.000215957 5,6,7,8-Tetrahydrofolate + 0.000215957 Thiamine diphosphate + 0.245675 L-Threonine + 0.0550478 L-Tryptophan + 0.133541 L-Tyrosine + 0.0968419 Undecaprenyl-diphospho-N-acetylmuramoyl-(N-acetylglucosamine)-L-ala-D-glu-meso-2,6-diaminopimeloyl-D-ala-D-ala + 0.139553 UTP + 0.409798 L-Valine + 0.000330231 Zinc => 52.2462 ADP + 52.2462 H+ + 52.242 Phosphate + 0.749462 Diphosphate